Aminosugar metabolism in Enterococcus faecalis T20
Subsystem of AGORA2 Enterococcus faecalis T20, a genome-scale metabolic model of Enterococcus faecalis T20, version 2.01. It holds 10 reactions and 14 genes.

1. N-Acetylglucosamine Kinase, EC 2.7.1.59
   N-acetyl-D-glucosamine + ATP -> N-acetyl-D-glucosamine 6-phosphate(2-) + ADP + proton  (cytosol)

2. N-Acetylglucosamine-6-Phosphate Deacetylase, EC 3.5.1.25
   N-acetyl-D-glucosamine 6-phosphate(2-) + Water -> Acetate + D-Glucosamine 6-phosphate  (cytosol)
   Genes: WMA_RS14780 or WMA_RS08570

3. Glucosamine-6-Phosphate Deaminase, EC 3.5.99.6
   D-Glucosamine 6-phosphate + Water -> D-Fructose 6-phosphate + Ammonium  (cytosol)
   Genes: WMA_RS05015 or WMA_RS04940

4. Glutamine-Fructose-6-Phosphate Transaminase, EC 2.6.1.16
   D-Fructose 6-phosphate + L-glutamine -> D-Glucosamine 6-phosphate + L-glutamate  (cytosol)
   Genes: 1169285.3.1656.peg

5. UDP-N-Acetylglucosamine Diphosphorylase, EC 2.7.7.23
   N-Acetyl-D-glucosamine 1-phosphate + proton + UTP -> Diphosphate + UDP-N-acetyl-alpha-D-glucosamine(2-)  (cytosol)
   Genes: 1169285.3.96_5_4.peg

6. UDP-N-acetylglucosamine 2-epimerase, EC 5.1.3.14
   UDP-N-acetyl-alpha-D-glucosamine(2-) <-> UDP-N-acetyl-D-mannosamine  (cytosol)
   Genes: WMA_RS11895 or WMA_RS14295

7. beta-1,4-N-acetylmannosaminyltransferase, EC 2.4.1.187
   UDP-N-acetyl-D-mannosamine + Undecaprenyl diphospho N-acetyl-glucosamine <-> N-Acetyl-beta-D-mannosaminyl-1,4-N-acetyl-D- glucosaminyldiphosphoundecaprenol + proton + UDP  (cytosol)

8. UDP-N-acetyl-D-glucosamine 2-epimerase (Hydrolysis), EC 3.2.1.183, 5.1.3.14, 5.1.3.7
   Water + UDP-N-acetyl-alpha-D-glucosamine(2-) <-> N-acetyl-D-mannosamine + proton + UDP  (cytosol)
   Genes: WMA_RS11895 or WMA_RS14295

9. UDP-N-Acetylglucosamine 4-Epimerase, EC 5.1.3.7
   UDP-N-acetyl-alpha-D-glucosamine(2-) <-> UDP-N-acetyl-D-galactosamine(2-)  (cytosol)
   Genes: WMA_RS13895 or WMA_RS07395 or WMA_RS11505 or WMA_RS05180

10. UDP-N-acetylglucosamine 1-carboxyvinyltransferase (EC 2.5.1.7)
   Phosphoenolpyruvate + UDP-N-acetyl-alpha-D-glucosamine(2-) <-> hydrogenphosphate + UDP-N-acetyl-3-O-(1-carboxyvinyl)-D-glucosamine  (cytosol)
   Genes: WMA_RS13070 or WMA_RS07875

Genes: WMA_RS14780, WMA_RS08570, WMA_RS05015, WMA_RS04940, 1169285.3.1656.peg, WMA_RS11895, WMA_RS14295, WMA_RS13895, WMA_RS07395, WMA_RS11505, WMA_RS05180, WMA_RS13070, WMA_RS07875, 1169285.3.96_5_4.peg